EMBL GEMs Muricauda lutaonensis CC HSB 11: Amino Acid Metabolism
Organism: Muricauda lutaonensis CC HSB 11
5 reactions and 3 genes.
The model file names no subsystems; reactions are grouped by the subsystem or pathway that their identifiers have in BiGG, VMH, KEGG or MetaCyc, so a group may be only a fragment of its pathway.

reaction | equation | compartment | EC | gene rule | PMID
ALAD_L: L-alanine dehydrogenase | L-Alanine + H2O + NAD+ => H+ + NADH + Ammonium + Pyruvate | cytosol | 1.4.1.1 | WP_045802848.1 | -
PACCOAL3: Phenylacetate-CoA ligase (indoleacetate) | ATP + CoA + Indole 3 acetate => AMP + Diphosphate + S-2-(indol-3-yl)acetyl-CoA | cytosol | - | - | -
PUTA3 | L-Glutamate 5-semialdehyde + H2O + NAD+ => L-Glutamate + 2 H+ + NADH | cytosol | 1.2.1.88 | WP_045802741.1 | -
ORNTAC: Ornithine transacetylase | N2-Acetyl-L-ornithine + L-Glutamate <=> N-Acetyl-L-glutamate + Ornithine | cytosol | 2.3.1.35 | WP_045802984.1 | -
STPT1: Phosphoserine:homoserine phosphotransferase | L-Homoserine + O-Phospho-L-serine => O-Phospho-L-homoserine + L-Serine | cytosol | - | - | -

Genes: WP_045802848.1, WP_045802984.1, WP_045802741.1